# Metabolic pathways - Burkholderia diffusa (part 11 of 11)
KEGG pathway bdf01100
Organism: Burkholderia diffusa (Prokaryotes > Bacteria > Betaproteobacteria > Burkholderia)
Derived from the reference map by orthology, which does not show that the pathway is active here.

[Further reactions]
* 4-Trimethylammoniobutanoate <=> Carnitine. 4-Trimethylammoniobutanoate + 2-Oxoglutarate + Oxygen <=> Carnitine + Succinate + CO2 (R02397, EC 1.14.11.1). Catalysed by gamma-butyrobetaine dioxygenase: WI26_24135.
* 2-Carboxy-2,5-dihydro-5-oxofuran-2-acetate <=> 3-Carboxy-cis,cis-muconate (R03307, EC 5.5.1.2). Catalysed by 3-carboxy-cis,cis-muconate cycloisomerase: WI26_15580.
* 3-Carboxy-cis,cis-muconate <=> 3,4-Dihydroxybenzoate. 3,4-Dihydroxybenzoate + Oxygen <=> 3-Carboxy-cis,cis-muconate (R01631, EC 1.13.11.3). Catalysed by protocatechuate 3,4-dioxygenase, alpha subunit: WI26_19585; protocatechuate 3,4-dioxygenase, beta subunit: WI26_19590.
* (R)-3-(4-Hydroxyphenyl)lactate <=> 3-(4-Hydroxyphenyl)pyruvate. (R)-3-(4-Hydroxyphenyl)lactate + NAD+ <=> 3-(4-Hydroxyphenyl)pyruvate + NADH + H+ (R03337, EC 1.1.1.237). Catalysed by hydroxycarboxylate dehydrogenase B: WI26_23635.
* (R)-3-(4-Hydroxyphenyl)lactate <=> 3-(4-Hydroxyphenyl)pyruvate. (R)-3-(4-Hydroxyphenyl)lactate + NADP+ <=> 3-(4-Hydroxyphenyl)pyruvate + NADPH + H+ (R03339, EC 1.1.1.237). Catalysed by hydroxycarboxylate dehydrogenase B: WI26_23635.
* 3-(2,3-Dihydroxyphenyl)propanoate <=> 2-Hydroxy-6-oxonona-2,4-diene-1,9-dioate. 3-(2,3-Dihydroxyphenyl)propanoate + Oxygen <=> 2-Hydroxy-6-oxonona-2,4-diene-1,9-dioate (R04376, EC 1.13.11.16). Catalysed by 2,3-dihydroxyphenylpropionate 1,2-dioxygenase: mhpB.
* 2-Carboxy-2,5-dihydro-5-oxofuran-2-acetate <=> 2-Oxo-2,3-dihydrofuran-5-acetate. 2-Carboxy-2,5-dihydro-5-oxofuran-2-acetate <=> 2-Oxo-2,3-dihydrofuran-5-acetate + CO2 (R03470, EC 4.1.1.44). Catalysed by 4-carboxymuconolactone decarboxylase: WI26_08730, WI26_15590, WI26_17140, WI26_19170, WI26_24640.
* 2',3'-Cyclic AMP <=> 3'-AMP. 2',3'-Cyclic AMP + H2O <=> 3'-AMP (R03537, EC 3.1.4.16). Catalysed by 2',3'-cyclic-nucleotide 2'-phosphodiesterase / 3'-nucleotidase: WI26_14000.
* 3'-AMP <=> Adenosine. 3'-AMP + H2O <=> Adenosine + Orthophosphate (R01562, EC 3.1.3.6). Catalysed by 2',3'-cyclic-nucleotide 2'-phosphodiesterase / 3'-nucleotidase: WI26_14000; 5'/3'-nucleotidase: WI26_08625, WI26_16135.
* 2',3'-Cyclic UMP <=> 3'-UMP. 2',3'-Cyclic UMP + H2O <=> 3'-UMP (R03538, EC 3.1.4.16). Catalysed by 2',3'-cyclic-nucleotide 2'-phosphodiesterase / 3'-nucleotidase: WI26_14000.
* 3'-UMP <=> Uridine. 3'-UMP + H2O <=> Uridine + Orthophosphate (R01877, EC 3.1.3.6). Catalysed by 2',3'-cyclic-nucleotide 2'-phosphodiesterase / 3'-nucleotidase: WI26_14000; 5'/3'-nucleotidase: WI26_08625, WI26_16135.
* Carbamate <=> Carbamoyl phosphate. ATP + Carbamate <=> ADP + Carbamoyl phosphate (R01395, EC 6.3.5.5). Catalysed by carbamoyl-phosphate synthase large subunit: carB; carbamoyl-phosphate synthase small subunit: WI26_05915.
* Hydrogen selenide <=> Selenophosphoric acid. ATP + Hydrogen selenide + H2O <=> AMP + Selenophosphoric acid + Orthophosphate (R03595, EC 2.7.9.3). Catalysed by selenide, water dikinase: WI26_25630.
* Selenophosphoric acid <=> L-Selenocysteinyl-tRNA(Sec). L-Seryl-tRNA(Sec) + Selenophosphoric acid <=> L-Selenocysteinyl-tRNA(Sec) + Orthophosphate (R08219, EC 2.9.1.1). Catalysed by L-seryl-tRNA(Ser) seleniumtransferase: WI26_18705.
* Glutaminyl-tRNA <=> L-Glutamine. ATP + L-Glutamine + tRNA(Gln) <=> AMP + Diphosphate + Glutaminyl-tRNA (R03652, EC 6.1.1.18). Catalysed by glutaminyl-tRNA synthetase: WI26_06325.
* 2-Dehydro-3-deoxy-L-fuconate <=> L-Fuconate. L-Fuconate <=> 2-Dehydro-3-deoxy-L-fuconate + H2O (R03688, EC 4.2.1.68). Catalysed by L-fuconate dehydratase: WI26_24105.
* Phylloquinone <=> Phylloquinol. Phylloquinone + NADH + H+ <=> Phylloquinol + NAD+ (R03816, EC 1.6.5.2). Catalysed by NAD(P)H dehydrogenase (quinone): WI26_17620; NAD(P)H dehydrogenase (quinone): WI26_01145, WI26_06575, WI26_07050, WI26_29245, WI26_29740; NAD(P)H dehydrogenase (quinone): WI26_15905.
* Glutaminyl-tRNA <=> L-Glutamyl-tRNA(Gln). Glutaminyl-tRNA + L-Glutamate + Orthophosphate + ADP <=> L-Glutamyl-tRNA(Gln) + L-Glutamine + ATP + H2O (R03905, EC 6.3.5.7). Catalysed by aspartyl-tRNA(Asn)/glutamyl-tRNA(Gln) amidotransferase subunit A: WI26_04605, WI26_15055; aspartyl-tRNA(Asn)/glutamyl-tRNA(Gln) amidotransferase subunit B: gatB (WI26_15050); aspartyl-tRNA(Asn)/glutamyl-tRNA(Gln) amidotransferase subunit C: WI26_15060.
* 2',3'-Cyclic CMP <=> 3'-CMP. 2',3'-Cyclic CMP + H2O <=> 3'-CMP (R03929, EC 3.1.4.16). Catalysed by 2',3'-cyclic-nucleotide 2'-phosphodiesterase / 3'-nucleotidase: WI26_14000.
* 3'-CMP <=> Cytidine. 3'-CMP + H2O <=> Cytidine + Orthophosphate (R02370, EC 3.1.3.6). Catalysed by 2',3'-cyclic-nucleotide 2'-phosphodiesterase / 3'-nucleotidase: WI26_14000; 5'/3'-nucleotidase: WI26_08625, WI26_16135.
* 2-Hydroxyglutarate <=> 2-Hydroxyglutaryl-CoA. Acetyl-CoA + 2-Hydroxyglutarate <=> Acetate + 2-Hydroxyglutaryl-CoA (R04000, EC 2.8.3.12). Catalysed by glutaconate CoA-transferase, subunit B: WI26_21310.
* 3-Hydroxyisovaleryl-CoA <=> 3-Methylcrotonyl-CoA. 3-Hydroxyisovaleryl-CoA <=> 3-Methylcrotonyl-CoA + H2O (R04137, EC 4.2.1.17). Catalysed by enoyl-CoA hydratase: WI26_02245.
* 2-Aminoethylphosphonate <=> Phosphonoacetaldehyde. 2-Aminoethylphosphonate + Pyruvate <=> Phosphonoacetaldehyde + L-Alanine (R04152, EC 2.6.1.37). Catalysed by 2-aminoethylphosphonate-pyruvate transaminase: WI26_15245, WI26_19315, WI26_25315.
* Globoside <=> alpha-D-Galactosyl-(1->4)-beta-D-galactosyl-(1->4)-beta-D-glucosyl-(1<->1)-ceramide. alpha-D-Galactosyl-(1->4)-beta-D-galactosyl-(1->4)-beta-D-glucosyl-(1<->1)-ceramide + N-Acetyl-D-galactosamine <=> Globoside + H2O (R04184, EC 3.2.1.52). Catalysed by hexosaminidase: WI26_13610.
* (2S,3S)-3-Hydroxy-2-methylbutanoyl-CoA <=> 2-Methylbut-2-enoyl-CoA. (2S,3S)-3-Hydroxy-2-methylbutanoyl-CoA <=> 2-Methylbut-2-enoyl-CoA + H2O (R04204, EC 4.2.1.17). Catalysed by enoyl-CoA hydratase: WI26_02245.
* 2-Methylbut-2-enoyl-CoA <=> (S)-2-Methylbutanoyl-CoA. (S)-2-Methylbutanoyl-CoA + Acceptor <=> 2-Methylbut-2-enoyl-CoA + Reduced acceptor (R03172, EC 1.3.8.7). Catalysed by acyl-CoA dehydrogenase: WI26_15780, WI26_19735.
* O-1-Alk-1-enyl-2-acyl-sn-glycero-3-phosphoethanolamine <=> 1-Alkenyl-2-acylglycerol. O-1-Alk-1-enyl-2-acyl-sn-glycero-3-phosphoethanolamine + H2O <=> 1-Alkenyl-2-acylglycerol + Ethanolamine phosphate (R07381, EC 3.1.4.3). Catalysed by phospholipase C: WI26_05360, WI26_14255, WI26_15260, WI26_17045, WI26_20310, WI26_21220.
* 4-Carboxy-4-hydroxy-2-oxoadipate <=> (1E)-4-Oxobut-1-ene-1,2,4-tricarboxylate. 4-Carboxy-4-hydroxy-2-oxoadipate <=> (1E)-4-Oxobut-1-ene-1,2,4-tricarboxylate + H2O (R04478, EC 4.2.1.83). Catalysed by 4-oxalmesaconate hydratase: WI26_29670.
* N-Acetyl-D-galactosaminyl-(N-acetylneuraminyl)-D-galactosyl-D-glucosylceramide <=> GM3. N-Acetyl-D-galactosaminyl-(N-acetylneuraminyl)-D-galactosyl-D-glucosylceramide + H2O <=> GM3 + N-Acetyl-D-galactosamine (R04586, EC 3.2.1.52). Catalysed by hexosaminidase: WI26_13610.
* 3-(3-Hydroxyphenyl)propanoic acid <=> 3-(2,3-Dihydroxyphenyl)propanoate. 3-(3-Hydroxyphenyl)propanoic acid + Oxygen + NADH + H+ <=> 3-(2,3-Dihydroxyphenyl)propanoate + H2O + NAD+ (R06786, EC 1.14.13.127). Catalysed by 3-(3-hydroxy-phenyl)propionate hydroxylase: WI26_03590, WI26_04540, WI26_30210.
* Phenylpropanoate <=> cis-3-(Carboxy-ethyl)-3,5-cyclo-hexadiene-1,2-diol. Phenylpropanoate + Oxygen + NADH + H+ <=> cis-3-(Carboxy-ethyl)-3,5-cyclo-hexadiene-1,2-diol + NAD+ (R06782, EC 1.14.12.19). Catalysed by 3-phenylpropionate/trans-cinnamate dioxygenase ferredoxin reductase component: WI26_22240, WI26_30270; 3-phenylpropionate/trans-cinnamate dioxygenase subunit alpha: WI26_30250; 3-phenylpropionate/trans-cinnamate dioxygenase subunit beta: WI26_30255; 3-phenylpropionate/trans-cinnamate dioxygenase ferredoxin component: WI26_22300, WI26_30260.
* cis-3-(Carboxy-ethyl)-3,5-cyclo-hexadiene-1,2-diol <=> 3-(2,3-Dihydroxyphenyl)propanoate. cis-3-(Carboxy-ethyl)-3,5-cyclo-hexadiene-1,2-diol + NAD+ <=> 3-(2,3-Dihydroxyphenyl)propanoate + NADH + H+ (R06784, EC 1.3.1.87). Catalysed by 2,3-dihydroxy-2,3-dihydrophenylpropionate dehydrogenase: WI26_30265.
* 5-Hydroxyindoleacetaldehyde <=> 5-Hydroxyindoleacetate. 5-Hydroxyindoleacetaldehyde + NAD+ + H2O <=> 5-Hydroxyindoleacetate + H+ + NADH (R04903, EC 1.2.1.3). Catalysed by aldehyde dehydrogenase (NAD+): WI26_08355, WI26_11655, WI26_16505, WI26_28810.
* L-Selenocystathionine <=> Selenohomocysteine. L-Selenocystathionine + H2O <=> Selenohomocysteine + Ammonia + Pyruvate (R04941, EC 4.4.1.13). Catalysed by cysteine-S-conjugate beta-lyase: WI26_08425, WI26_23545.
* Selenohomocysteine <=> L-Selenomethionine. Selenohomocysteine + 5-Methyltetrahydropteroyltri-L-glutamate <=> L-Selenomethionine + Tetrahydropteroyltri-L-glutamate (R09365, EC 2.1.1.13, 2.1.1.14). Catalysed by 5-methyltetrahydrofolate--homocysteine methyltransferase: WI26_14070, WI26_14075; 5-methyltetrahydropteroyltriglutamate--homocysteine methyltransferase: WI26_25230.
* L-Selenomethionine <=> Selenomethionyl-tRNA(Met). ATP + L-Selenomethionine + tRNA(Met) <=> AMP + Diphosphate + Selenomethionyl-tRNA(Met) (R04773, EC 6.1.1.10). Catalysed by methionyl-tRNA synthetase: WI26_11760.
* GA2 <=> Lactosylceramide. GA2 + H2O <=> Lactosylceramide + N-Acetyl-D-galactosamine (R03492, EC 3.2.1.52). Catalysed by hexosaminidase: WI26_13610.
* 2',3'-Cyclic GMP <=> Guanosine 3'-phosphate. 2',3'-Cyclic GMP + H2O <=> Guanosine 3'-phosphate (R05135, EC 3.1.4.16). Catalysed by 2',3'-cyclic-nucleotide 2'-phosphodiesterase / 3'-nucleotidase: WI26_14000.
* Guanosine 3'-phosphate <=> Guanosine. Guanosine 3'-phosphate + H2O <=> Guanosine + Orthophosphate (R02148, EC 3.1.3.6). Catalysed by 2',3'-cyclic-nucleotide 2'-phosphodiesterase / 3'-nucleotidase: WI26_14000; 5'/3'-nucleotidase: WI26_08625, WI26_16135.
* Ethanol <=> Acetaldehyde. Ethanol + 2 Ferricytochrome c <=> 2 Ferrocytochrome c + Acetaldehyde + 2 H+ (R05198, EC 1.1.2.8). Catalysed by alcohol dehydrogenase (cytochrome c): WI26_29510.
* trans-3-Chloroacrylic acid <=> trans-3-Chloroallyl aldehyde. trans-3-Chloroallyl aldehyde + H2O <=> trans-3-Chloroacrylic acid + 2 H+ (R05237, EC 1.2.1.3). Catalysed by aldehyde dehydrogenase (NAD+): WI26_08355, WI26_11655, WI26_16505, WI26_28810.
* trans-3-Chloroallyl aldehyde <=> trans-3-Chloro-2-propene-1-ol. trans-3-Chloro-2-propene-1-ol + NAD+ <=> trans-3-Chloroallyl aldehyde + NADH + H+ (R05233, EC 1.1.1.1). Catalysed by S-(hydroxymethyl)glutathione dehydrogenase / alcohol dehydrogenase: WI26_29025; alcohol dehydrogenase, propanol-preferring: WI26_20920, WI26_28135.
* cis-3-Chloroacrylic acid <=> cis-3-Chloroallyl aldehyde. cis-3-Chloroallyl aldehyde + H2O <=> cis-3-Chloroacrylic acid + 2 H+ (R05238, EC 1.2.1.3). Catalysed by aldehyde dehydrogenase (NAD+): WI26_08355, WI26_11655, WI26_16505, WI26_28810.
* cis-3-Chloroallyl aldehyde <=> cis-3-Chloro-2-propene-1-ol. cis-3-Chloro-2-propene-1-ol + NAD+ <=> cis-3-Chloroallyl aldehyde + NADH + H+ (R05234, EC 1.1.1.1). Catalysed by S-(hydroxymethyl)glutathione dehydrogenase / alcohol dehydrogenase: WI26_29025; alcohol dehydrogenase, propanol-preferring: WI26_20920, WI26_28135.
* Chloroacetic acid <=> Chloroacetaldehyde. Chloroacetaldehyde + NAD+ + H2O <=> Chloroacetic acid + NADH + H+ (R05286, EC 1.2.1.3). Catalysed by aldehyde dehydrogenase (NAD+): WI26_08355, WI26_11655, WI26_16505, WI26_28810.
* Chloroacetaldehyde <=> 2-Chloroethanol. 2-Chloroethanol + 2 Ferricytochrome c <=> Chloroacetaldehyde + 2 Ferrocytochrome c + 2 H+ (R05285, EC 1.1.2.8). Catalysed by alcohol dehydrogenase (cytochrome c): WI26_29510.
* Chloroacetic acid <=> Glycolate. Chloroacetic acid + H2O <=> Glycolate + Hydrochloric acid (R05287, EC 3.8.1.2, 3.8.1.3). Catalysed by 2-haloacid dehalogenase: WI26_02105, WI26_09735, WI26_19030, WI26_28865; haloacetate dehalogenase: WI26_14300, WI26_30480.
* 2-Chloromaleylacetate <=> 2-Maleylacetate. 2-Chloromaleylacetate + NADH <=> 2-Maleylacetate + NAD+ + Cl- (R05355, EC 1.3.1.32). Catalysed by maleylacetate reductase: WI26_16510.
* cis-2-Chloro-4-carboxymethylenebut-2-en-1,4-olide <=> 2-Chloromaleylacetate. cis-2-Chloro-4-carboxymethylenebut-2-en-1,4-olide + H2O <=> 2-Chloromaleylacetate (R05511, EC 3.1.1.45). Catalysed by carboxymethylenebutenolidase: WI26_00970, WI26_18125, WI26_29040, WI26_30010.
* 4-Chlorocatechol <=> 5-Chloro-2-hydroxymuconic semialdehyde. 4-Chlorocatechol + Oxygen <=> 5-Chloro-2-hydroxymuconic semialdehyde (R05406, EC 1.13.11.2). Catalysed by catechol 2,3-dioxygenase: WI26_15970.
* D-Arabitol <=> D-Xylulose. D-Arabitol + NAD+ <=> D-Xylulose + NADH + H+ (R05604, EC 1.1.1.11). Catalysed by D-arabinitol 4-dehydrogenase: WI26_12495.
* D-Galactarate <=> 5-Dehydro-4-deoxy-D-glucarate. D-Galactarate <=> 5-Dehydro-4-deoxy-D-glucarate + H2O (R05608, EC 4.2.1.42). Catalysed by galactarate dehydratase: garD (WI26_25375).
* Cobalt-precorrin 3 <=> Cobalt-precorrin 4. Cobalt-precorrin 3 + S-Adenosyl-L-methionine <=> Cobalt-precorrin 4 + S-Adenosyl-L-homocysteine (R05809, EC 2.1.1.131). Catalysed by cobalt-precorrin 5A hydrolase / cobalt-factor III methyltransferase / precorrin-3B C17-methyltransferase: WI26_07955.
* L-Allothreonine <=> Glycine. L-Allothreonine <=> Glycine + Acetaldehyde (R06171, EC 4.1.2.48). Catalysed by threonine aldolase: WI26_25940.
* (R,R)-Tartaric acid <=> 2-Hydroxy-3-oxosuccinate. (R,R)-Tartaric acid + NAD+ <=> 2-Hydroxy-3-oxosuccinate + NADH + H+ (R06180, EC 1.1.1.93). Catalysed by tartrate dehydrogenase/decarboxylase / D-malate dehydrogenase: WI26_15415, WI26_17395.
* 2-Fluorobenzoate <=> 2-Fluorocyclohexadiene-cis,cis-1,2-diol-1-carboxylate. 2-Fluorobenzoate + NADH + H+ + Oxygen <=> 2-Fluorocyclohexadiene-cis,cis-1,2-diol-1-carboxylate + NAD+ (R08100, EC 1.14.12.10). Catalysed by benzoate/toluate 1,2-dioxygenase subunit alpha: WI26_27665; benzoate/toluate 1,2-dioxygenase subunit beta: WI26_27670; benzoate/toluate 1,2-dioxygenase reductase component: WI26_27675.
* 3-Fluorobenzoate <=> 5-Fluorocyclohexadiene-cis,cis-1,2-diol-1-carboxylate. 3-Fluorobenzoate + NADH + H+ + Oxygen <=> 5-Fluorocyclohexadiene-cis,cis-1,2-diol-1-carboxylate + NAD+ (R08109, EC 1.14.12.10). Catalysed by benzoate/toluate 1,2-dioxygenase subunit alpha: WI26_27665; benzoate/toluate 1,2-dioxygenase subunit beta: WI26_27670; benzoate/toluate 1,2-dioxygenase reductase component: WI26_27675.
* 5-Fluorocyclohexadiene-cis,cis-1,2-diol-1-carboxylate <=> 4-Fluorocatechol. 5-Fluorocyclohexadiene-cis,cis-1,2-diol-1-carboxylate + NAD+ <=> 4-Fluorocatechol + NADH + CO2 + H+ (R08112, EC 1.3.1.25). Catalysed by dihydroxycyclohexadiene carboxylate dehydrogenase: benD.
* 4-Fluorocatechol <=> 3-Fluoro-cis,cis-muconate. 4-Fluorocatechol + Oxygen <=> 3-Fluoro-cis,cis-muconate (R08115, EC 1.13.11.1). Catalysed by catechol 1,2-dioxygenase: WI26_17635, WI26_27660.
* 3-Fluoro-cis,cis-muconate <=> 4-Fluoromuconolactone (R08116, EC 5.5.1.1). Catalysed by muconate cycloisomerase: WI26_17640, WI26_27650.
* 4-Fluoromuconolactone <=> 2-Maleylacetate. 4-Fluoromuconolactone + H2O <=> 2-Maleylacetate + Hydrofluoric acid (R08121, EC 3.1.1.45). Catalysed by carboxymethylenebutenolidase: WI26_00970, WI26_18125, WI26_29040, WI26_30010.
* 4-Fluorobenzoate <=> 4-Fluorocyclohexadiene-cis,cis-1,2-diol-1-carboxylate. 4-Fluorobenzoate + NADH + H+ + Oxygen <=> 4-Fluorocyclohexadiene-cis,cis-1,2-diol-1-carboxylate + NAD+ (R08110, EC 1.14.12.10). Catalysed by benzoate/toluate 1,2-dioxygenase subunit alpha: WI26_27665; benzoate/toluate 1,2-dioxygenase subunit beta: WI26_27670; benzoate/toluate 1,2-dioxygenase reductase component: WI26_27675.
* 4-Fluorocyclohexadiene-cis,cis-1,2-diol-1-carboxylate <=> 4-Fluorocatechol. 4-Fluorocyclohexadiene-cis,cis-1,2-diol-1-carboxylate + NAD+ <=> 4-Fluorocatechol + NADH + CO2 + H+ (R08113, EC 1.3.1.25). Catalysed by dihydroxycyclohexadiene carboxylate dehydrogenase: benD.
* Ethanol <=> Acetaldehyde. Ethanol + Ubiquinone <=> Acetaldehyde + Ubiquinol (R09479, EC 1.1.5.5). Catalysed by alcohol dehydrogenase (quinone), cytochrome c subunit: WI26_19795, WI26_20600, WI26_27690.
* 1D-chiro-Inositol <=> 1-Keto-D-chiro-inositol. 1D-chiro-Inositol + NAD+ <=> 1-Keto-D-chiro-inositol + NADH + H+ (R09951, EC 1.1.1.369). Catalysed by myo-inositol 2-dehydrogenase / D-chiro-inositol 1-dehydrogenase: WI26_06440.
* Linamarin <=> Acetone cyanohydrin. Linamarin + H2O <=> Acetone cyanohydrin + beta-D-Glucose (R10040, EC 3.2.1.21). Catalysed by beta-glucosidase: WI26_19645.
* 2-Dehydro-3-deoxy-L-fuconate <=> 2,4-Diketo-3-deoxy-L-fuconate. 2-Dehydro-3-deoxy-L-fuconate + NAD+ <=> 2,4-Diketo-3-deoxy-L-fuconate + NADH + H+ (R10690, EC 1.1.1.434). Catalysed by 2-dehydro-3-deoxy-L-fuconate 4-dehydrogenase: WI26_24115.
* Propan-2-ol <=> Acetone. Propan-2-ol + NAD+ <=> Acetone + NADH + H+ (R10703, EC 1.1.1.-). Catalysed by alcohol dehydrogenase: WI26_28200.
* L-Allothreonine <=> L-2-Amino-3-oxobutanoic acid. L-Allothreonine + NADP+ <=> L-2-Amino-3-oxobutanoic acid + NADPH + H+ (R10851, EC 1.1.1.381). Catalysed by 3-hydroxy acid dehydrogenase / malonic semialdehyde reductase: WI26_03510.
* (S)-2-Aminobutanoate <=> 2-Oxobutanoate. (S)-2-Aminobutanoate + 2-Oxoglutarate <=> 2-Oxobutanoate + L-Glutamate (R10991, EC 2.6.1.42). Catalysed by branched-chain amino acid aminotransferase: WI26_12720.
* (S)-2-Aminobutanoate <=> gamma-L-Glutamyl-L-2-aminobutyrate. ATP + L-Glutamate + (S)-2-Aminobutanoate <=> ADP + Orthophosphate + gamma-L-Glutamyl-L-2-aminobutyrate (R10993, EC 6.3.2.2). Catalysed by glutamate---cysteine ligase: WI26_13825, WI26_15280.
* gamma-L-Glutamyl-L-2-aminobutyrate <=> Ophthalmate. ATP + gamma-L-Glutamyl-L-2-aminobutyrate + Glycine <=> ADP + Orthophosphate + Ophthalmate (R10994, EC 6.3.2.3). Catalysed by glutathione synthase: WI26_13820.
* Triacylated phosphatidyl-myo-inositol tetramannoside <=> Triacylated phosphatidyl-myo-inositol pentamannoside. beta-D-Mannosylphosphodecaprenol + Triacylated phosphatidyl-myo-inositol tetramannoside <=> Decaprenol phosphate + Triacylated phosphatidyl-myo-inositol pentamannoside (R11997, EC 2.4.1.-). Catalysed by alpha-1,2-mannosyltransferase: WI26_18955.
* H. pylori KDO2-lipid IVA <=> Stearoyl-KDO2-lipid IVA. Octadecanoyl-[acyl-carrier protein] + H. pylori KDO2-lipid IVA <=> Stearoyl-KDO2-lipid IVA + Acyl-carrier protein (R12193, EC 2.3.1.-). Catalysed by Kdo2-lipid IVA lauroyltransferase/acyltransferase: WI26_14925.
* Acyl-[acyl-carrier protein] <=> Acyl phosphate. Acyl-[acyl-carrier protein] + Orthophosphate <=> Acyl phosphate + Acyl-carrier protein (R12240, EC 2.3.1.274). Catalysed by phosphate acyltransferase: WI26_05115.
* Daidzin <=> Daidzein. Daidzin + H2O <=> Daidzein + beta-D-Glucose (R13051, EC 3.2.1.21). Catalysed by beta-glucosidase: WI26_19645.
* beta-L-Fucopyranose <=> L-Fucono-1,5-lactone. beta-L-Fucopyranose + NADP+ <=> L-Fucono-1,5-lactone + NADPH + H+ (R13105, EC 1.1.1.435). Catalysed by L-fucose dehydrogenase: WI26_24100.
* D-Cysteate <=> Pyruvate. D-Cysteate + H2O <=> Pyruvate + HSO3- + Ammonia (R13759). Catalysed by L-cysteate sulfo-lyase: WI26_24255.
* Acyl-[acyl-carrier protein] + Malonyl-[acyl-carrier protein] <=> 3-Oxoacyl-[acyl-carrier protein] + CO2 + Acyl-carrier protein (R02768, EC 2.3.1.179, 2.3.1.41). Catalysed by 3-oxoacyl-[acyl-carrier-protein] synthase I: WI26_13345; 3-oxoacyl-[acyl-carrier-protein] synthase II: WI26_05140.

[Other genes on the map]
* WI26_01810: ubiquinol-cytochrome c reductase iron-sulfur subunit [K00411; EC 7.1.1.8]
* WI26_01815: cytochrome B [K00412]
* WI26_01820: cytochrome C [K00413]
* WI26_13605: cyd operon protein YbgT [K00424; EC 7.1.1.7]
* WI26_12110: aminotransferase [K00507; EC 1.14.19.1]
* WI26_26300: polyketide cyclase [K01822; EC 5.3.3.1]
* WI26_00525: ATP synthase F0F1 subunit A [K02108]
* WI26_00535: ATP synthase subunit B [K02109]
* WI26_00530: ATP synthase F0F1 subunit C [K02110]
* WI26_00545: ATP synthase subunit alpha [K02111; EC 7.1.2.2, 7.2.2.1]
* WI26_00555: ATP synthase subunit beta [K02112; EC 7.1.2.2, 7.2.2.1]
* WI26_00540: ATP synthase F0F1 subunit delta [K02113]
* WI26_00560: ATP synthase F0F1 subunit epsilon [K02114]
* WI26_00550: ATP F0F1 synthase subunit gamma [K02115]
* WI26_13730: cytochrome C oxidase assembly protein [K02258]
* WI26_13735: cytochrome oxidase subunit I [K02274; EC 7.1.1.9]
* WI26_29200: cytochrome c oxidase subunit I [K02274; EC 7.1.1.9]
* WI26_13740: cytochrome-c oxidase [K02275; EC 7.1.1.9]
* WI26_27705: hypothetical protein [K02275; EC 7.1.1.9]
* WI26_29195: cytochrome B [K02275; EC 7.1.1.9]
* WI26_13720: MFS transporter [K02276; EC 7.1.1.9]
* WI26_29205: cytochrome oxidase subunit III [K02276; EC 7.1.1.9]
* WI26_29210: bb3-type cytochrome oxidase subunit IV [K02276; EC 7.1.1.9]
* WI26_29215: cytochrome C oxidase subunit IV [K02277; EC 7.1.1.9]
* WI26_09865: hypothetical protein [K02299]
* WI26_09860: cytochrome o ubiquinol oxidase subunit IV [K02300]
* WI26_25365: ribose ABC transporter [K02431; EC 5.1.3.29]
* WI26_15965: ferredoxin [K02639]
* WI26_23950: ferredoxin [K02639]
* WI26_04005: lipopolysaccharide heptosyltransferase I [K02841; EC 2.4.99.23]
* WI26_04395: ADP-heptose--LPS heptosyltransferase [K02841; EC 2.4.99.23]
* WI26_12730: ADP-heptose--LPS heptosyltransferase [K02843; EC 2.4.99.24]
* WI26_11220: polymerase [K02847; EC 2.4.99.26]
* WI26_11225: glycosyl transferase family 1 [K02849; EC 2.4.99.25]
* WI26_02310: cell division protein [K03587; EC 3.4.16.4]
* WI26_19805: cell division protein [K03587; EC 3.4.16.4]
* WI26_02600: monofunctional biosynthetic peptidoglycan transglycosylase [K03814; EC 2.4.99.28]
* WI26_25000: Rieske (2Fe-2S) protein [K03862; EC 1.14.13.82]
* WI26_25005: Vanillate O-demethylase oxidoreductase [K03863]
* WI26_15885: pyridine nucleotide-disulfide oxidoreductase [K03885; EC 1.6.5.9]
* WI26_18120: pyridine nucleotide-disulfide oxidoreductase [K03885; EC 1.6.5.9]
* WI26_22950: pyridine nucleotide-disulfide oxidoreductase [K03885; EC 1.6.5.9]
* WI26_01555: penicillin-binding protein [K05366; EC 2.4.99.28, 3.4.16.4]
* WI26_09275: penicillin-binding protein [K05366; EC 2.4.99.28, 3.4.16.4]
* WI26_20385: penicillin-binding protein [K05366; EC 2.4.99.28, 3.4.16.4]
* WI26_25105: penicillin-binding protein [K05366; EC 2.4.99.28, 3.4.16.4]
* WI26_25825: penicillin-binding protein [K05366; EC 2.4.99.28, 3.4.16.4]
* WI26_21800: penicillin-binding protein 1C [K05367; EC 2.4.99.28]
* WI26_15080: penicillin-binding protein 2 [K05515; EC 3.4.16.4]
* WI26_13960: peptidase [K07258; EC 3.4.16.4]
* WI26_12660: D-alanyl-D-alanine carboxypeptidase [K07259; EC 3.4.16.4, 3.4.21.-]
* WI26_01045: cytochrome C [K08738]
* WI26_11890: cytochrome C [K08738]
* WI26_28125: cytochrome C [K08738]
* WI26_07830: ornithine monooxygenase [K10531; EC 1.14.13.195, 1.14.13.196]
* WI26_27700: cytochrome B [K15408; EC 7.1.1.9]

[Modules complete in this genome]
* Valine/isoleucine biosynthesis, pyruvate => valine / 2-oxobutanoate => isoleucine (M00019)
* Serine biosynthesis, glycerate-3P => serine (M00020)
* Shikimate pathway, phosphoenolpyruvate + erythrose-4P => chorismate (M00022)
* Tryptophan biosynthesis, chorismate => tryptophan (M00023)
* Phenylalanine biosynthesis, chorismate => phenylpyruvate => phenylalanine (M00024)
* Tyrosine biosynthesis, chorismate => HPP => tyrosine (M00025)
* Riboflavin biosynthesis, plants and bacteria, GTP => riboflavin/FMN/FAD (M00125)
* Tetrahydrofolate biosynthesis, GTP => THF (M00126)
* Histidine biosynthesis, PRPP => histidine (M00026)
* Ornithine biosynthesis, glutamate => ornithine (M00028)
* Pyrimidine degradation, uracil => beta-alanine, thymine => 3-aminoisobutanoate (M00046)
* De novo purine biosynthesis, PRPP + glutamine => IMP (M00048)
* Adenine ribonucleotide biosynthesis, IMP => ADP,ATP (M00049)
* Guanine ribonucleotide biosynthesis, IMP => GDP,GTP (M00050)
* Pyrimidine ribonucleotide biosynthesis, UMP => UDP/UTP,CDP/CTP (M00052)
* Deoxyribonucleotide biosynthesis, ADP/GDP/CDP/UDP => dATP/dGTP/dCTP/dUTP (M00053)
* Leucine degradation, leucine => acetoacetate + acetyl-CoA (M00036)
* beta-Oxidation, acyl-CoA synthesis (M00086)
* CMP-KDO biosynthesis, ribulose-5P => CMP-KDO (M00063)
* ADP-LDmanHep biosynthesis, sedoheptulose-7P => ADP-LDmanHep (M00064)
* Cytochrome bd ubiquinol oxidase (M00153)
* Tyrosine degradation, tyrosine => homogentisate (M00044)
* Histidine degradation, histidine => N-formiminoglutamate => glutamate (M00045)
* NADH:quinone oxidoreductase, prokaryotes (M00144)
* Succinate dehydrogenase, prokaryotes (M00149)
* Citrate cycle, first carbon oxidation, oxaloacetate => 2-oxoglutarate (M00010)
* Citrate cycle, second carbon oxidation, 2-oxoglutarate => oxaloacetate (M00011)
* Glyoxylate cycle (M00012)
* Glycolysis, core module involving three-carbon compounds (M00002)
* Gluconeogenesis, oxaloacetate => fructose-6P (M00003)
* Pentose phosphate pathway (Pentose phosphate cycle) (M00004)
* PRPP biosynthesis, ribose-5P => PRPP (M00005)
* Pentose phosphate pathway, oxidative phase, glucose-6P => ribulose-5P (M00006)
* Glycolysis (Embden-Meyerhof pathway), glucose => pyruvate (M00001)
* NAD biosynthesis, aspartate => quinolinate => NAD (M00115)
* Ubiquinone biosynthesis, prokaryotes, chorismate (+ polyprenyl-PP) => ubiquinol (M00117)
* Glutathione biosynthesis, glutamate => glutathione (M00118)
* Pantothenate biosynthesis, valine/L-aspartate => pantothenate (M00119)
* Pentose phosphate pathway, non-oxidative phase, fructose-6P => ribose-5P (M00007)
* Entner-Doudoroff pathway, glucose-6P => glyceraldehyde-3P + pyruvate (M00008)
* Citrate cycle (TCA cycle, Krebs cycle) (M00009)
* Proline biosynthesis, glutamate => proline (M00015)
* Lysine biosynthesis, succinyl-DAP pathway, aspartate => lysine (M00016)
* Threonine biosynthesis, aspartate => homoserine => threonine (M00018)
* Coenzyme A biosynthesis, pantothenate => CoA (M00120)
* Heme biosynthesis, plants and bacteria, glutamate => heme (M00121)
* Cobalamin biosynthesis, cobyrinate a,c-diamide => cobalamin (M00122)
* Biotin biosynthesis, pimeloyl-ACP/CoA => biotin (M00123)
* Acylglycerol degradation (M00098)
* Assimilatory sulfate reduction, sulfate => H2S (M00176)
* Homoprotocatechuate degradation, homoprotocatechuate => 2-oxohept-3-enedioate (M00533)
* Trans-cinnamate degradation, trans-cinnamate => acetyl-CoA (M00545)
* Cytochrome bc1 complex respiratory unit (M00151)
* Cytochrome c oxidase, prokaryotes (M00155)
* Benzene degradation, benzene => catechol (M00548)
* UDP-Glc biosynthesis, Glc => UDP-Glc (M00549)
* Galactonate degradation, De Ley-Doudoroff pathway, galactonate => glycerate-3P (M00552)
* Betaine biosynthesis, choline => betaine (M00555)
* Glycine cleavage system (M00621)
* Cytochrome o ubiquinol oxidase (M00417)
* Dissimilatory nitrate reduction, nitrate => ammonia (M00530)
* Benzoate degradation, benzoate => catechol / methylbenzoate => methylcatechol (M00551)
* Anthranilate degradation, anthranilate => catechol (M00637)
* Catechol ortho-cleavage, catechol => 3-oxoadipate (M00568)
* Isoleucine biosynthesis, threonine => 2-oxobutanoate => isoleucine (M00570)
* Catechol meta-cleavage, catechol => acetyl-CoA / 4-methylcatechol => propanoyl-CoA (M00569)
* F-type ATPase, prokaryotes and chloroplasts (M00157)
* Phosphate acetyltransferase-acetate kinase pathway, acetyl-CoA => acetate (M00579)
* Leucine biosynthesis, 2-oxoisovalerate => 2-oxoisocaproate (M00432)
* Fatty acid biosynthesis, initiation (M00082)
* Fatty acid biosynthesis, elongation (M00083)
* CAM (Crassulacean acid metabolism), dark (M00168)
* Pyruvate oxidation, pyruvate => acetyl-CoA (M00307)
* beta-Oxidation (M00087)
* Phosphatidylcholine (PC) biosynthesis, PE => PC (M00091)
* Phosphatidylethanolamine (PE) biosynthesis, PA => PS => PE (M00093)
* Arginine biosynthesis, ornithine => arginine (M00844)
* dTDP-L-Rha biosynthesis, Glc-1P => dTDP-L-Rha (M00793)
* Arginine succinyltransferase pathway, arginine => glutamate (M00879)
* Lipoic acid biosynthesis, plants and bacteria, octanoyl-ACP => dihydrolipoyl-E2/H (M00881)
* Molybdenum cofactor biosynthesis, GTP => molybdenum cofactor (M00880)
* Pyrimidine deoxyribonucleotide biosynthesis, UDP => dTTP (M00938)
* Betaine degradation, bacteria, betaine => pyruvate (M00975)
* Hydroxyproline degradation, trans-4-hydroxy-L-proline => 2-oxoglutarate (M00948)
* Proline degradation, proline => glutamate (M00970)
* Guanine ribonucleotide degradation, GMP => Urate (M00959)
* UDP-GlcNAc biosynthesis, prokaryotes, Fru-6P => UDP-GlcNAc (M00909)
* Adenine ribonucleotide degradation, AMP => Urate (M00958)
* Ectoine degradation, ectoine => aspartate (M00919)
* UDP-MurNAc biosynthesis, Fru-6P => UDP-MurNAc (M00995)
* PreQ1 biosynthesis, GTP => 7-Aminomethyl-7-deazaguanine (M00988)
* UDP-ManNAcA biosynthesis, UDP-GlcNAc => UDP-ManNAcA (M01014)
* UDP-MurNAc biosynthesis, anhMurNAc => UDP-MurNAc (M00996)
* Methylcitrate cycle (M00982)
* GDP-Man biosynthesis, Fru-6P => GDP-Man (M01000)
* GDP-6-deoxy-Tal biosynthesis, GDP-Man => GDP-6-deoxy-Tal (M01019)

[Related pathways]
* Glycolysis / Gluconeogenesis; Citrate cycle (TCA cycle); Pentose phosphate pathway; Pentose and glucuronate interconversions; Fructose and mannose metabolism; Galactose metabolism; Ascorbate and aldarate metabolism; Fatty acid biosynthesis; Fatty acid degradation; Steroid biosynthesis; Ubiquinone and other terpenoid-quinone biosynthesis; Oxidative phosphorylation; Arginine biosynthesis; Purine metabolism; Pyrimidine metabolism; Alanine, aspartate and glutamate metabolism; Glycine, serine and threonine metabolism; Monobactam biosynthesis; Cysteine and methionine metabolism; Valine, leucine and isoleucine degradation; Valine, leucine and isoleucine biosynthesis; Lysine biosynthesis; Lysine degradation; Arginine and proline metabolism; Carbapenem biosynthesis; Histidine metabolism; Tyrosine metabolism; Phenylalanine metabolism; Chlorocyclohexane and chlorobenzene degradation; Benzoate degradation; Fluorobenzoate degradation; Tryptophan metabolism; Phenylalanine, tyrosine and tryptophan biosynthesis; Novobiocin biosynthesis; beta-Alanine metabolism; Taurine and hypotaurine metabolism; Phosphonate and phosphinate metabolism; Selenocompound metabolism; Cyanoamino acid metabolism; D-Amino acid metabolism; Glutathione metabolism; Starch and sucrose metabolism; Other glycan degradation; Amino sugar and nucleotide sugar metabolism; Streptomycin biosynthesis; Polyketide sugar unit biosynthesis; Acarbose and validamycin biosynthesis; Lipopolysaccharide biosynthesis; O-Antigen nucleotide sugar biosynthesis; Exopolysaccharide biosynthesis; Peptidoglycan biosynthesis; Teichoic acid biosynthesis; Glycerolipid metabolism; Inositol phosphate metabolism; Glycerophospholipid metabolism; alpha-Linolenic acid metabolism; Sphingolipid metabolism; Pyruvate metabolism; Dioxin degradation; Xylene degradation; Toluene degradation; Chloroalkane and chloroalkene degradation; Naphthalene degradation; Aminobenzoate degradation; Glyoxylate and dicarboxylate metabolism; Nitrotoluene degradation; Propanoate metabolism; Styrene degradation; Butanoate metabolism; C5-Branched dibasic acid metabolism; One carbon pool by folate; Methane metabolism; Carbon fixation in photosynthetic organisms; Thiamine metabolism; Riboflavin metabolism; Vitamin B6 metabolism; Nicotinate and nicotinamide metabolism; Pantothenate and CoA biosynthesis; Biotin metabolism; Lipoic acid metabolism; Folate biosynthesis; Atrazine degradation; Porphyrin metabolism; Terpenoid backbone biosynthesis; Limonene degradation; Carotenoid biosynthesis; Pinene, camphor and geraniol degradation; Sesquiterpenoid and triterpenoid biosynthesis; Nitrogen metabolism; Sulfur metabolism; Caprolactam degradation; Degradation of flavonoids; Steroid degradation; Biosynthesis of various alkaloids; Biosynthesis of various antibiotics; Biosynthesis of various plant secondary metabolites; Biosynthesis of unsaturated fatty acids
